Mycolic acid biosynthesis - Pseudomonas putida BIRD-1
KEGG pathway ppb00074
Organism: Pseudomonas putida BIRD-1 (Prokaryotes > Bacteria > other Gammaproteobacteria > Pseudomonas)
Derived from the reference map by orthology, which does not show that the pathway is active here.
Class: Metabolism > Lipid metabolism

[Reactions]
* Malonyl-CoA + Acyl-carrier protein => Malonyl-[acyl-carrier protein]. Malonyl-CoA + Acyl-carrier protein <=> CoA + Malonyl-[acyl-carrier protein] (R01626, EC 2.3.1.39). Catalysed by [acyl-carrier-protein] S-malonyltransferase: PPUBIRD1_3710.
* Apo-[acyl-carrier protein] => Acyl-carrier protein. CoA + Apo-[acyl-carrier protein] <=> Adenosine 3',5'-bisphosphate + Acyl-carrier protein (R01625, EC 2.7.8.7). Catalysed by enterobactin synthetase component D / holo-[acyl-carrier protein] synthase: PPUBIRD1_1224.

[Other genes on the map]
* /: holo-[acyl-carrier protein] synthase [EC:6.3.2.14 2.7.8.7]
* acpP (PPUBIRD1_3708): AcpP [K02078]
